Pseudomonas_aeruginosa_PAO1_SEED_model (yw595/SEED): Terpenoid backbone biosynthesis
Organism: Pseudomonas aeruginosa PAO1
5 reactions and 5 genes.
The model file names no subsystems; reactions are grouped by the subsystem or pathway that their identifiers have in BiGG, VMH, KEGG or MetaCyc, so a group may be only a fragment of its pathway.

reaction | equation | compartment | EC | gene rule | PMID
rxn01466_2: Geranyl-diphosphate:isopentenyl-diphosphate geranyltrans-transferase | Isopentenyldiphosphate + Geranyldiphosphate -> PPi + Farnesyldiphosphate | cytosol | 2.5.1.10 | ispA | -
rxn09037_2: Octaprenyl pyrophosphate synthase | 5 Isopentenyldiphosphate + Farnesyldiphosphate -> 5 PPi + Farnesylfarnesylgeraniol | cytosol | 2.5.1.90 | ispB | -
rxn03907_2: CTP: 2-C-Methyl-D-erythritol 4-phosphate cytidylyltransferase | CTP + 2-C-methyl-D-erythritol4-phosphate <-> PPi + 4--cytidine5-diphospho-2-C-methyl-D-erythritol | cytosol | 2.7.7.60 | ygbP | -
rxn03908_2: ATP: 4-(Cytidine 5'-diphospho)-2-C-methyl-D-erythritol | ATP + 4--cytidine5-diphospho-2-C-methyl-D-erythritol <-> ADP + 2-phospho-4--cytidine5-diphospho-2-C-methyl-D-erythritol | cytosol | 2.7.1.148 | ipk | -
rxn03910_2: 2-Phospho-4-(cytidine 5'-diphospho)-2-C-methyl-D-erythritol | 2-phospho-4--cytidine5-diphospho-2-C-methyl-D-erythritol <-> CMP + 2-C-methyl-D-erythritol2-4-cyclodiphosphate | cytosol | 4.6.1.12 | ygbB | -